SRR9205563.asm1 (Gibbons-Lab/2021_microbiome_course_data): Amino acid metabolism: Valine, Leucine and Isoleucine biosynthesis
Organism: an organism or community that the file does not name
3 reactions and 3 genes.
The model file names no subsystems; reactions are grouped by the subsystem or pathway that their identifiers have in BiGG, VMH, KEGG or MetaCyc, so a group may be only a fragment of its pathway.

1. Acetolactate synthase (step 2)
   2-(alpha-Hydroxyethyl)thiamine diphosphate + Pyruvate => (S)-2-Acetolactate + Thiamine diphosphate  (cytosol)
   Genes: k141_130_243 or k141_29_30

2. Ketol-acid reductoisomerase
   (S)-2-Aceto-2-hydroxybutanoate => (R)-3-Hydroxy-3-methyl-2-oxopentanoate  (cytosol)
   Genes: k141_130_240

3. Ketol-acid reductoisomerase, (R)-2,3-Dihydroxy-3-methylpentanoate forming
   (R)-3-Hydroxy-3-methyl-2-oxopentanoate + H+ + Nicotinamide adenine dinucleotide phosphate - reduced => (R)-2,3-Dihydroxy-3-methylpentanoate + Nicotinamide adenine dinucleotide phosphate  (cytosol)
   Genes: k141_130_240